A KEGG organism pathway
Organism: Bacillus subtilis subsp. subtilis JH642 (Prokaryotes > Bacteria > Bacilli > Bacillus)
Projected from a reference pathway through KEGG orthologs, so not all of it need apply to this organism.

Reactions:
* UDP-N-acetyl-alpha-D-glucosamine => UDP-N-acetyl-3-(1-carboxyvinyl)-D-glucosamine. Phosphoenolpyruvate + UDP-N-acetyl-alpha-D-glucosamine <=> UDP-N-acetyl-3-(1-carboxyvinyl)-D-glucosamine + Orthophosphate (R00660, EC 2.5.1.7). Catalysed by UDP-N-acetylglucosamine 1-carboxyvinyltransferase: murAA (BSUA_03911), murAB (BSUA_03945).
* UDP-N-acetyl-3-(1-carboxyvinyl)-D-glucosamine => UDP-N-acetylmuramate. UDP-N-acetylmuramate + NAD+ <=> UDP-N-acetyl-3-(1-carboxyvinyl)-D-glucosamine + NADH + H+ (R03191, EC 1.3.1.98). Catalysed by UDP-N-acetylmuramate dehydrogenase: murB (BSUA_01653).
* UDP-N-acetylmuramate => UDP-N-acetylmuramoyl-L-alanine. ATP + UDP-N-acetylmuramate + L-Alanine <=> ADP + Orthophosphate + UDP-N-acetylmuramoyl-L-alanine (R03193, EC 6.3.2.8). Catalysed by UDP-N-acetylmuramate--alanine ligase: murC (BSUA_03171).
* UDP-N-acetylmuramoyl-L-alanine => UDP-N-acetylmuramoyl-L-alanyl-D-glutamate. ATP + UDP-N-acetylmuramoyl-L-alanine + D-Glutamate <=> ADP + Orthophosphate + UDP-N-acetylmuramoyl-L-alanyl-D-glutamate (R02783, EC 6.3.2.9). Catalysed by UDP-N-acetylmuramoylalanine--D-glutamate ligase: murD (BSUA_01650).
* UDP-N-acetylmuramoyl-L-alanyl-gamma-D-glutamyl-L-lysine + D-Alanyl-D-alanine => UDPMurNAc(oyl-L-Ala-D-gamma-Glu-L-Lys-D-Ala-D-Ala). ATP + UDP-N-acetylmuramoyl-L-alanyl-gamma-D-glutamyl-L-lysine + D-Alanyl-D-alanine <=> ADP + Orthophosphate + UDPMurNAc(oyl-L-Ala-D-gamma-Glu-L-Lys-D-Ala-D-Ala) (R04573, EC 6.3.2.10). Catalysed by UDP-N-acetylmuramoyl-tripeptide--D-alanyl-D-alanine ligase: murF (BSUA_00500).
* UDPMurNAc(oyl-L-Ala-D-gamma-Glu-L-Lys-D-Ala-D-Ala) + di-trans,poly-cis-Undecaprenyl phosphate => MurAc(oyl-L-Ala-D-gamma-Glu-L-Lys-D-Ala-D-Ala)-diphospho-undecaprenol. UDPMurNAc(oyl-L-Ala-D-gamma-Glu-L-Lys-D-Ala-D-Ala) + di-trans,poly-cis-Undecaprenyl phosphate <=> UMP + MurAc(oyl-L-Ala-D-gamma-Glu-L-Lys-D-Ala-D-Ala)-diphospho-undecaprenol (R05629, EC 2.7.8.13). Catalysed by phospho-N-acetylmuramoyl-pentapeptide-transferase: mraY (BSUA_01649).
* MurAc(oyl-L-Ala-D-gamma-Glu-L-Lys-D-Ala-D-Ala)-diphospho-undecaprenol => Undecaprenyl-diphospho-N-acetylmuramoyl-(N-acetylglucosamine)-L-alanyl-gamma-D-glutamyl-L-lysyl-D-alanyl-D-alanine. MurAc(oyl-L-Ala-D-gamma-Glu-L-Lys-D-Ala-D-Ala)-diphospho-undecaprenol + UDP-N-acetyl-alpha-D-glucosamine <=> Undecaprenyl-diphospho-N-acetylmuramoyl-(N-acetylglucosamine)-L-alanyl-gamma-D-glutamyl-L-lysyl-D-alanyl-D-alanine + UDP (R05662, EC 2.4.1.227). Catalysed by UDP-N-acetylglucosamine--N-acetylmuramyl-(pentapeptide) pyrophosphoryl-undecaprenol N-acetylglucosamine transferase: murG (BSUA_01652).
* UDP-N-acetylmuramoyl-L-alanyl-D-glutamate => UDP-N-acetylmuramoyl-L-alanyl-gamma-D-glutamyl-meso-2,6-diaminopimelate. ATP + UDP-N-acetylmuramoyl-L-alanyl-D-glutamate + meso-2,6-Diaminoheptanedioate <=> ADP + Orthophosphate + UDP-N-acetylmuramoyl-L-alanyl-gamma-D-glutamyl-meso-2,6-diaminopimelate (R02788, EC 6.3.2.13). Catalysed by UDP-N-acetylmuramoyl-L-alanyl-D-glutamate--2,6-diaminopimelate ligase: murE (BSUA_01648).
* UDP-N-acetylmuramoyl-L-alanyl-gamma-D-glutamyl-meso-2,6-diaminopimelate + D-Alanyl-D-alanine => UDP-N-acetylmuramoyl-L-alanyl-D-glutamyl-6-carboxy-L-lysyl-D-alanyl-D-alanine. ATP + UDP-N-acetylmuramoyl-L-alanyl-gamma-D-glutamyl-meso-2,6-diaminopimelate + D-Alanyl-D-alanine <=> ADP + Orthophosphate + UDP-N-acetylmuramoyl-L-alanyl-D-glutamyl-6-carboxy-L-lysyl-D-alanyl-D-alanine (R04617, EC 6.3.2.10). Catalysed by UDP-N-acetylmuramoyl-tripeptide--D-alanyl-D-alanine ligase: murF.
* UDP-N-acetylmuramoyl-L-alanyl-D-glutamyl-6-carboxy-L-lysyl-D-alanyl-D-alanine + di-trans,poly-cis-Undecaprenyl phosphate => Undecaprenyl-diphospho-N-acetylmuramoyl-L-alanyl-D-glutamyl-meso-2,6-diaminopimeloyl-D-alanyl-D-alanine. UDP-N-acetylmuramoyl-L-alanyl-D-glutamyl-6-carboxy-L-lysyl-D-alanyl-D-alanine + di-trans,poly-cis-Undecaprenyl phosphate <=> UMP + Undecaprenyl-diphospho-N-acetylmuramoyl-L-alanyl-D-glutamyl-meso-2,6-diaminopimeloyl-D-alanyl-D-alanine (R05630, EC 2.7.8.13). Catalysed by phospho-N-acetylmuramoyl-pentapeptide-transferase: mraY.
* Undecaprenyl-diphospho-N-acetylmuramoyl-L-alanyl-D-glutamyl-meso-2,6-diaminopimeloyl-D-alanyl-D-alanine => Undecaprenyl-diphospho-N-acetylmuramoyl-(N-acetylglucosamine)-L-alanyl-D-glutamyl-meso-2,6-diaminopimeloyl-D-alanyl-D-alanine. Undecaprenyl-diphospho-N-acetylmuramoyl-L-alanyl-D-glutamyl-meso-2,6-diaminopimeloyl-D-alanyl-D-alanine + UDP-N-acetyl-alpha-D-glucosamine <=> Undecaprenyl-diphospho-N-acetylmuramoyl-(N-acetylglucosamine)-L-alanyl-D-glutamyl-meso-2,6-diaminopimeloyl-D-alanyl-D-alanine + UDP (R05032, EC 2.4.1.227). Catalysed by UDP-N-acetylglucosamine--N-acetylmuramyl-(pentapeptide) pyrophosphoryl-undecaprenol N-acetylglucosamine transferase: murG.
* UDP-N-acetyl-3-(1-carboxyvinyl)-D-glucosamine => UDP-N-acetylmuramate. UDP-N-acetylmuramate + NADP+ <=> UDP-N-acetyl-3-(1-carboxyvinyl)-D-glucosamine + NADPH + H+ (R03192, EC 1.3.1.98). Catalysed by UDP-N-acetylmuramate dehydrogenase: murB.
* D-Alanine <=> D-Alanyl-D-alanine. ATP + 2 D-Alanine <=> ADP + Orthophosphate + D-Alanyl-D-alanine (R01150, EC 6.3.2.4). Catalysed by D-alanine-D-alanine ligase: ddl (BSUA_00499).
* di-trans,poly-cis-Undecaprenol => di-trans,poly-cis-Undecaprenyl phosphate. ATP + di-trans,poly-cis-Undecaprenol <=> ADP + di-trans,poly-cis-Undecaprenyl phosphate (R05626, EC 2.7.1.66). Catalysed by undecaprenol kinase: dgkA (BSUA_02708).
* trans,trans-Farnesyl diphosphate => di-trans,poly-cis-Undecaprenyl diphosphate. trans,trans-Farnesyl diphosphate + 8 Isopentenyl diphosphate <=> di-trans,poly-cis-Undecaprenyl diphosphate + 8 Diphosphate (R06447, EC 2.5.1.31). Catalysed by undecaprenyl diphosphate synthase: uppS (BSUA_01785).
* di-trans,poly-cis-Undecaprenyl diphosphate => di-trans,poly-cis-Undecaprenyl phosphate. di-trans,poly-cis-Undecaprenyl diphosphate + H2O <=> di-trans,poly-cis-Undecaprenyl phosphate + Orthophosphate (R05627, EC 3.6.1.27). Catalysed by undecaprenyl-diphosphatase: uppP (BSUA_03330); undecaprenyl-diphosphatase: bcrC (BSUA_03887).

Other genes on the map:
* ftsW (BSUA_01614): cell-division protein [K03588; EC 2.4.99.28]
* spoVE (BSUA_01651): factor for spore cortex peptidoglycan synthesis (stage V sporulation) [K03588; EC 2.4.99.28]
* ponA (BSUA_02399): peptidoglycan glycosyltransferase [K05366; EC 2.4.99.28, 3.4.16.4]
* rodA (BSUA_04048): factor involved in extension of the lateral walls of the cell [K05837; EC 2.4.99.28]
* dacA (BSUA_00015): D-alanyl-D-alanine carboxypeptidase [K07258; EC 3.4.16.4]
* dacB (BSUA_02488): D-alanyl-D-alanine carboxypeptidase [K07258; EC 3.4.16.4]
* dacF (BSUA_02519): D-alanyl-D-alanine carboxypeptidase [K07258; EC 3.4.16.4]
* dacC (BSUA_01973): D-alanyl-D-alanine carboxypeptidase [K07259; EC 3.4.16.4, 3.4.21.-]
* yodJ (BSUA_02111): D-alanyl-D-alanine carboxypeptidase [K07260; EC 3.4.17.14]
* spoVD (BSUA_01647): stage V sporulation protein D (sporulation-specific penicillin-binding protein) [K08384]
* pbpB (BSUA_01646): penicillin-binding protein 2B [K08724]
* pbpF (BSUA_01108): penicillin-binding protein 2C required for spore germination [K12555; EC 2.4.99.28, 3.4.16.4]
* pbpD (BSUA_03368): penicillin-binding protein 4 [K18770; EC 2.4.99.28, 3.4.16.4]
* pbpG (BSUA_03986): sporulation specific penicillin-binding protein [K21464; EC 2.4.99.28, 3.4.16.4]
* pbpA (BSUA_02677): penicillin-binding protein A [K21465]
* pbpH (BSUA_01523): penicillin-binding protein H [K21466]
* amiE (BSUA_00211): hypothetical protein [K21469; EC 3.4.16.4]

This pathway is Peptidoglycan biosynthesis - Bacillus subtilis subsp. subtilis JH642.
KEGG pathway bsul00550
Class: Metabolism > Glycan biosynthesis and metabolism
